Path2Models BMID000000142258: Citrate cycle (TCA cycle)
Organism: Thermoanaerobacterium thermosaccharolyticum M0795
16 reactions and 17 genes.
The model assigns no subsystems; reactions are grouped by the KEGG pathway of their KEGG reaction, so a group may be only a fragment of its pathway. Arrows are two-way because the pipeline did not curate directions.

reaction | equation | compartment | EC | gene rule | PMID
oxalosuccinate carboxy-lyase (2-oxoglutarate-forming) | H(+) + oxalatosuccinate(3-) <=> CO(2) + 2-oxoglutarate | intracellular | 1.1.1.41, 1.1.1.42, 4.1.1.- | Thethe_02326 | -
2-oxoglutarate:ferredoxin oxidoreductase (decarboxylating) | 2 H(+) + CO(2) + 2 reduced ferredoxin + succinyl-CoA(5-) <=> CoA + 2 oxidized ferredoxin + 2-oxoglutarate | intracellular | 1.2.7.3 | Thethe_00484 or Thethe_00485 or Thethe_00486 or Thethe_00487 or Thethe_02644 or Thethe_02645 or Thethe_01963 | -
Isocitrate:NAD+ oxidoreductase (decarboxylating) | NAD(+) + isocitrate(3-) <=> NADH(2-) + CO(2) + 2-oxoglutarate | intracellular | 1.1.1.286, 1.1.1.41 | Thethe_02326 | -
R00621 | 2 H(+) + 2-oxoglutarate + Thiamine diphosphate <=> CO(2) + 3-Carboxy-1-hydroxypropyl-ThPP | intracellular | 1.2.4.2 | Thethe_00484 or Thethe_00485 or Thethe_00486 or Thethe_00487 or Thethe_01963 or Thethe_02644 or Thethe_02645 | -
R03316 | [Dihydrolipoyllysine-residue succinyltransferase] S-succinyldihydrolipoyllysine + Thiamine diphosphate <=> 3-Carboxy-1-hydroxypropyl-ThPP + Enzyme N6-(lipoyl)lysine | intracellular | 1.2.4.2 | Thethe_00484 or Thethe_00485 or Thethe_00486 or Thethe_00487 or Thethe_01963 or Thethe_02644 or Thethe_02645 | -
enzyme N6-(dihydrolipoyl)lysine:NAD+ oxidoreductase | H(+) + NADH(2-) + Enzyme N6-(lipoyl)lysine <=> dihydrolipoylprotein + NAD(+) | intracellular | 1.8.1.4 | Thethe_01963 or Thethe_00484 or Thethe_00485 or Thethe_00486 or Thethe_00487 or Thethe_02644 or Thethe_02645 | -
succinyl-CoA:enzyme N6-(dihydrolipoyl)lysine S-succinyltransferase | dihydrolipoylprotein + succinyl-CoA(5-) <=> CoA + [Dihydrolipoyllysine-residue succinyltransferase] S-succinyldihydrolipoyllysine | intracellular | 2.3.1.61 | Thethe_00484 or Thethe_00485 or Thethe_00486 or Thethe_00487 or Thethe_01963 or Thethe_02644 or Thethe_02645 | -
acetyl-CoA:enzyme N6-(dihydrolipoyl)lysine S-acetyltransferase | dihydrolipoylprotein + acetyl-CoA(4-) <=> CoA + [Dihydrolipoyllysine-residue acetyltransferase] S-acetyldihydrolipoyllysine | intracellular | 2.3.1.12 | Thethe_01963 | -
R03270 | H(+) + [Dihydrolipoyllysine-residue acetyltransferase] S-acetyldihydrolipoyllysine + Thiamine diphosphate <=> 2-Hydroxyethyl-ThPP + Enzyme N6-(lipoyl)lysine | intracellular | 1.2.4.1 | Thethe_01963 | -
pyruvate:thiamin diphosphate acetaldehydetransferase (decarboxylating) | H(+) + H(+) + pyruvate + Thiamine diphosphate <=> CO(2) + 2-Hydroxyethyl-ThPP | intracellular | 1.2.4.1, 2.2.1.6, 4.1.1.1 | Thethe_00012 or Thethe_00019 or Thethe_01963 | -
pyruvate:ferredoxin 2-oxidoreductase (CoA-acetylating) | H(+) + CO(2) + reduced ferredoxin + acetyl-CoA(4-) <=> CoA + oxidized ferredoxin + pyruvate | intracellular | 1.2.7.-, 1.2.7.1 | Thethe_00063 or Thethe_01963 or Thethe_00286 or Thethe_02325 | -
Pyruvate:carbon-dioxide ligase (ADP-forming) | pyruvate + ATP + bicarbonate <=> H(+) + oxaloacetate + ADP + phosphate | intracellular | 6.4.1.1 | Thethe_01317 | -
Isocitrate:NADP+ oxidoreductase | H(+) + oxalatosuccinate(3-) + NADPH <=> NADP(+) + isocitrate(3-) | intracellular | 1.1.1.42 | Thethe_02326 | -
isocitrate hydro-lyase (cis-aconitate-forming) | H2O + cis-aconitate(3-) <=> isocitrate(3-) | intracellular | 4.2.1.3 | Thethe_02307 | -
(S)-malate hydro-lyase (fumarate-forming) | H2O + fumarate(2-) <=> (S)-malate | intracellular | 4.2.1.2 | Thethe_00067 or Thethe_00068 | -
citrate hydro-lyase (cis-aconitate-forming) | H2O + cis-aconitate(3-) <=> citrate | intracellular | 4.2.1.3, 4.2.1.4 | Thethe_02307 | -

Genes: Thethe_01963, Thethe_00484, Thethe_00485, Thethe_00486, Thethe_00487, Thethe_02644, Thethe_02645, Thethe_02326, Thethe_00067, Thethe_00068, Thethe_02307, Thethe_00012, Thethe_00019, Thethe_00063, Thethe_00286, Thethe_02325, Thethe_01317